AGORA2 Staphylococcus aureus subsp aureus str JKD6008: Transport, extracellular (part 1 of 2)
Organism: Staphylococcus aureus subsp aureus str JKD6008
191 reactions and 145 genes.

1. 2-Oxobutanoate transport via proton symport, reversible (2OBUTt2r)
   2-Oxobutanoate [extracellular space] + H+ [extracellular space] <-> 2-Oxobutanoate [cytosol] + H+ [cytosol]

2. Acetaldehyde Reversible Transport (ACALDt)
   Acetaldehyde [extracellular space] <-> Acetaldehyde [cytosol]

3. N-Acetyl-D-glucosamine transport via PEP:Pyr PTS (ACGApts), EC 2.7.1.69
   N-acetyl-D-glucosamine [extracellular space] + Phosphoenolpyruvate [cytosol] -> N-acetyl-D-glucosamine 6-phosphate(2-) [cytosol] + Pyruvate [cytosol]
   Genes: unknown gene and SAA6008_RS05480 and (SAA6008_RS01225 or SAA6008_RS08965) and (SAA6008_RS08965 or SAA6008_RS01225)

4. N-acetylneuraminic acid uptake via ABC transporter (ACNAMabc)
   N-acetylneuraminate [extracellular space] + ATP [cytosol] + H2O [cytosol] -> N-acetylneuraminate [cytosol] + ADP [cytosol] + H+ [cytosol] + phosphate [cytosol]

5. R acetoin diffusion (ACTNdiff)
   (R)-Acetoin [extracellular space] <-> (R)-Acetoin [cytosol]

6. acetate transporter (ACtr)
   Acetate [extracellular space] <-> Acetate [cytosol]

7. Adenosine Transport Cnt3 (ADNCNT3tc)
   Adenosine [extracellular space] + H+ [extracellular space] <-> Adenosine [cytosol] + H+ [cytosol]
   Genes: SAA6008_RS02805

8. 2-oxoglutarate reversible transport via symport (AKGt2r)
   2-Oxoglutarate [extracellular space] + H+ [extracellular space] <-> 2-Oxoglutarate [cytosol] + H+ [cytosol]
   Genes: SAA6008_RS15020

9. L-alanyl-L-aspartate transport via ABC system (ALAASPabc)
   L-alanyl-L-aspartate [extracellular space] + ATP [cytosol] + H2O [cytosol] -> ADP [cytosol] + L-alanyl-L-aspartate [cytosol] + H+ [cytosol] + phosphate [cytosol]
   Genes: (SAA6008_RS04995 or SAA6008_RS04975) or (SAA6008_RS04965 or SAA6008_RS05005) or (SAA6008_RS04970 or SAA6008_RS04990) or SAA6008_RS13700 or (SAA6008_RS04980 or SAA6008_RS01060)

10. L-alanyl-L-glutamine transport via ABC system (ALAGLNabc)
   L-alanyl-L-glutamine [extracellular space] + ATP [cytosol] + H2O [cytosol] -> ADP [cytosol] + L-alanyl-L-glutamine [cytosol] + H+ [cytosol] + phosphate [cytosol]
   Genes: (SAA6008_RS04995 or SAA6008_RS04975) or (SAA6008_RS04965 or SAA6008_RS05005) or (SAA6008_RS04970 or SAA6008_RS04990) or SAA6008_RS13700 or (SAA6008_RS01060 or SAA6008_RS04980)

11. L-alanyl-L-glutamate transport via ABC system (ALAGLUabc)
   L-alanyl-L-glutamate [extracellular space] + ATP [cytosol] + H2O [cytosol] -> ADP [cytosol] + L-alanyl-L-glutamate [cytosol] + H+ [cytosol] + phosphate [cytosol]
   Genes: (SAA6008_RS04975 or SAA6008_RS04995) or (SAA6008_RS04965 or SAA6008_RS05005) or (SAA6008_RS04970 or SAA6008_RS04990) or SAA6008_RS13700 or (SAA6008_RS04980 or SAA6008_RS01060)

12. L-alanylglycine transport via ABC system (ALAGLYabc)
   L-alanylglycine [extracellular space] + ATP [cytosol] + H2O [cytosol] -> ADP [cytosol] + L-alanylglycine [cytosol] + H+ [cytosol] + phosphate [cytosol]
   Genes: (SAA6008_RS04975 or SAA6008_RS04995) or (SAA6008_RS04965 or SAA6008_RS05005) or (SAA6008_RS04990 or SAA6008_RS04970) or SAA6008_RS13700 or (SAA6008_RS04980 or SAA6008_RS01060)

13. L-alanyl-L-histidine transport via ABC system (ALAHISabc)
   L-alanyl-L-histidine [extracellular space] + ATP [cytosol] + H2O [cytosol] -> ADP [cytosol] + L-alanyl-L-histidine [cytosol] + H+ [cytosol] + phosphate [cytosol]
   Genes: (SAA6008_RS04975 or SAA6008_RS04995) or (SAA6008_RS04965 or SAA6008_RS05005) or (SAA6008_RS04990 or SAA6008_RS04970) or SAA6008_RS13700 or (SAA6008_RS01060 or SAA6008_RS04980)

14. L-alanyl-L-leucine transport via ABC system (ALALEUabc)
   L-alanyl-L-leucine [extracellular space] + ATP [cytosol] + H2O [cytosol] -> ADP [cytosol] + L-alanyl-L-leucine [cytosol] + H+ [cytosol] + phosphate [cytosol]
   Genes: (SAA6008_RS04995 or SAA6008_RS04975) or (SAA6008_RS04965 or SAA6008_RS05005) or (SAA6008_RS04990 or SAA6008_RS04970) or SAA6008_RS13700 or (SAA6008_RS04980 or SAA6008_RS01060)

15. Transport of Alanine via Pat4 (ALAPAT4te)
   L-alanine [extracellular space] <-> L-alanine [cytosol]
   Genes: 546342.4.1753.peg or 546342.4.2611.peg

16. L-alanyl-L-threonine transport via ABC system (ALATHRabc)
   L-alanyl-L-threonine [extracellular space] + ATP [cytosol] + H2O [cytosol] -> ADP [cytosol] + L-alanyl-L-threonine [cytosol] + H+ [cytosol] + phosphate [cytosol]
   Genes: (SAA6008_RS04995 or SAA6008_RS04975) or (SAA6008_RS05005 or SAA6008_RS04965) or (SAA6008_RS04970 or SAA6008_RS04990) or SAA6008_RS13700 or (SAA6008_RS01060 or SAA6008_RS04980)

17. L-alanine transport in via proton symport (ALAt2)
   L-alanine [extracellular space] + H+ [extracellular space] -> L-alanine [cytosol] + H+ [cytosol]
   Genes: SAA6008_RS06990

18. Alanine-Sodium Symporter (ALAt4)
   L-alanine [extracellular space] + Sodium [extracellular space] -> L-alanine [cytosol] + Sodium [cytosol]
   Genes: SAA6008_RS05095

19. arbutin transport via PEP:Pyr PTS (ARBTpts)
   Arbutin [extracellular space] + Phosphoenolpyruvate [cytosol] -> Arbutin 6-phosphate [cytosol] + Pyruvate [cytosol]
   Genes: unknown genes and SAA6008_RS05480 and unknown gene

20. L-arabinose transport via ABC system (ARBabc), EC 3.6.3.17
   L-arabinose [extracellular space] + ATP [cytosol] + H2O [cytosol] -> ADP [cytosol] + L-arabinose [cytosol] + H+ [cytosol] + phosphate [cytosol]
   Genes: SAA6008_RS00925

21. L-arginine transport via ABC system (ARGabc), EC 3.6.3.21
   L-arginine [extracellular space] + ATP [cytosol] + H2O [cytosol] -> ADP [cytosol] + L-arginine [cytosol] + H+ [cytosol] + phosphate [cytosol]
   Genes: 546342.4.1907_30.peg

22. Y+Lat2 Utilized Transport (r1667)
   L-arginine [extracellular space] + Ornithine [cytosol] <-> L-arginine [cytosol] + Ornithine [extracellular space]
   Genes: 546342.4.1190.peg or 546342.4.2835.peg

23. arsenobetaine transport in via ABC system (ARSENBabc)
   Arsenobetaine [extracellular space] + ATP [cytosol] + H2O [cytosol] -> ADP [cytosol] + Arsenobetaine [cytosol] + H+ [cytosol] + phosphate [cytosol]
   Genes: SAA6008_RS03885 and unknown genes

24. arsenobetaine transport in via proton symport (ARSENBt2)
   Arsenobetaine [extracellular space] + H+ [extracellular space] <-> Arsenobetaine [cytosol] + H+ [cytosol]
   Genes: SAA6008_RS06950 or SAA6008_RS12160

25. arsenite transport via diffusion (ASO3t)
   arsenite [extracellular space] <-> arsenite [cytosol]
   Genes: SAA6008_RS09235

26. Arsenate transport via permease (ASO4t)
   arsenate [extracellular space] <-> arsenate [cytosol]
   Genes: SAA6008_RS09235

27. L-aspartate reversible transport via proton symport (ASPt2r)
   L-aspartate [extracellular space] + H+ [extracellular space] <-> L-aspartate [cytosol] + H+ [cytosol]
   Genes: SAA6008_RS13220

28. Biotin transport via ABC system (BTNabc)
   ATP [cytosol] + Biotin [extracellular space] + H2O [cytosol] -> ADP [cytosol] + Biotin [cytosol] + H+ [cytosol] + phosphate [cytosol]
   Genes: 546342.4.2436_16.peg

29. Benzamide transport via proton symport (BZAMt2r)
   Benzamide [extracellular space] + H+ [extracellular space] <-> Benzamide [cytosol] + H+ [cytosol]

30. beta-glucuronidase reaction product export Benzoate (BZte)
   benzoate [cytosol] -> benzoate [extracellular space]

31. Calcium transport via proton antiport, irreversible (CAt4i)
   calcium(2+) [extracellular space] + H+ [cytosol] -> calcium(2+) [cytosol] + H+ [extracellular space]

32. cadmium transport out via ABC system (CD2abc1), EC 3.6.3.3, 3.6.3.46
   ATP [cytosol] + Cadmium [cytosol] + H2O [cytosol] -> ADP [cytosol] + Cadmium [extracellular space] + H+ [cytosol] + phosphate [cytosol]
   Genes: SAA6008_RS14185

33. L-cysteinylglycine transport via ABC system (CGLYabc)
   ATP [cytosol] + L-cysteinylglycine [extracellular space] + H2O [cytosol] -> ADP [cytosol] + L-cysteinylglycine [cytosol] + H+ [cytosol] + phosphate [cytosol]
   Genes: (SAA6008_RS04995 or SAA6008_RS04975) or (SAA6008_RS05005 or SAA6008_RS04965) or (SAA6008_RS04970 or SAA6008_RS04990) or SAA6008_RS13700 or (SAA6008_RS04980 or SAA6008_RS01060)

34. choline transport via ABC system (CHLabc)
   ATP [cytosol] + Choline [extracellular space] + H2O [cytosol] -> ADP [cytosol] + Choline [cytosol] + H+ [cytosol] + phosphate [cytosol]
   Genes: (SAA6008_RS13595 and SAA6008_RS13590 and SAA6008_RS13585 and SAA6008_RS13580) or SAA6008_RS03890

35. choline transport via proton symport, reversible (CHLt2r)
   Choline [extracellular space] + H+ [extracellular space] <-> Choline [cytosol] + H+ [cytosol]
   Genes: SAA6008_RS14580

36. Choline ABC transport (CHOLabc)
   ATP [cytosol] + Choline sulfate [extracellular space] + H2O [cytosol] -> ADP [cytosol] + Choline sulfate [cytosol] + H+ [cytosol] + phosphate [cytosol]
   Genes: SAA6008_RS13595 and SAA6008_RS13590 and SAA6008_RS13585 and SAA6008_RS13580

37. CO2 Transporter via Diffusion (CO2t)
   CO2 [extracellular space] <-> CO2 [cytosol]

38. cobalt transport in/out via permease (no H+) (COBALTt5)
   Co2+ [cytosol] <-> Co2+ [extracellular space]
   Genes: SAA6008_RS13180 or SAA6008_RS13010

39. L-carnitine transport via ABC system (CRNabc)
   ATP [cytosol] + L-Carnitine [extracellular space] + H2O [cytosol] -> ADP [cytosol] + L-Carnitine [cytosol] + H+ [cytosol] + phosphate [cytosol]
   Genes: SAA6008_RS13595 and SAA6008_RS13590 and SAA6008_RS13585 and SAA6008_RS13580

40. Crotono-betaine ABC transport (CTBTabc)
   ATP [cytosol] + crotonobetaine [extracellular space] + H2O [cytosol] -> ADP [cytosol] + crotonobetaine [cytosol] + H+ [cytosol] + phosphate [cytosol]
   Genes: unknown gene and SAA6008_RS03885 and unknown gene

41. L-cysteine transport via ABC system (CYSabc), EC 3.6.3.21
   ATP [cytosol] + L-cysteine [extracellular space] + H2O [cytosol] -> ADP [cytosol] + L-cysteine [cytosol] + H+ [cytosol] + phosphate [cytosol]
   Genes: SAA6008_RS13375

42. cytidine transport in via proton symport (CYTDt2)
   Cytidine [extracellular space] + H+ [extracellular space] -> Cytidine [cytosol] + H+ [cytosol]
   Genes: SAA6008_RS02805

43. Cytidine Transport in via Sodium Symport (CYTDt4)
   Cytidine [extracellular space] + Sodium [extracellular space] -> Cytidine [cytosol] + Sodium [cytosol]
   Genes: SAA6008_RS01485

44. diacetyl transport out via proton antiport (DACTt3)
   Diacetyl [cytosol] + H+ [extracellular space] -> Diacetyl [extracellular space] + H+ [cytosol]

45. deoxyadenosine transport in via proton symport reversible (DADNt2r)
   2-deoxyadenosine [extracellular space] + H+ [extracellular space] <-> 2-deoxyadenosine [cytosol] + H+ [cytosol]
   Genes: unknown gene and SAA6008_RS02805

46. D-Alanine Transport via Proton Symport (DALAt2r)
   D-alanine [extracellular space] + H+ [extracellular space] <-> D-alanine [cytosol] + H+ [cytosol]
   Genes: (SAA6008_RS13530 or SAA6008_RS08795) or SAA6008_RS06990 or ((SAA6008_RS13530 or SAA6008_RS08795) and unknown gene)

47. deoxycytidine transport in via proton symport reversible (DCYTt2r)
   Deoxycytidine [extracellular space] + H+ [extracellular space] <-> Deoxycytidine [cytosol] + H+ [cytosol]
   Genes: SAA6008_RS02805

48. Gemcitabine (2,2-difluorodeoxycytidine) Purine nucleoside ABC transporter (DFDCYTDabc)
   ATP [cytosol] + Gemcitabine [extracellular space] + H2O [cytosol] -> ADP [cytosol] + Gemcitabine [cytosol] + H+ [cytosol] + phosphate [cytosol]

49. 2,2-Difluorodeoxyuridine export (DFDURIte)
   2,2-Difluorodeoxyuridine [cytosol] -> 2,2-Difluorodeoxyuridine [extracellular space]

50. deoxyguanosine transport in via proton symport (DGSNt2)
   Deoxyguanosine [extracellular space] + H+ [extracellular space] -> Deoxyguanosine [cytosol] + H+ [cytosol]
   Genes: SAA6008_RS02805

51. deoxyinosine transport in via proton symport (DINSt2)
   Deoxyinosine [extracellular space] + H+ [extracellular space] -> Deoxyinosine [cytosol] + H+ [cytosol]
   Genes: SAA6008_RS02805

52. Deoxyribose transport via ABC system (DRIBabc)
   ATP [cytosol] + 2-deoxy-D-ribose [extracellular space] + H2O [cytosol] -> ADP [cytosol] + 2-deoxy-D-ribose [cytosol] + H+ [cytosol] + phosphate [cytosol]
   Genes: unknown gene and SAA6008_RS01255 and unknown genes

53. d_Serine transport via proton symport (DSERt2r)
   H+ [extracellular space] + D-serine [extracellular space] <-> H+ [cytosol] + D-serine [cytosol]
   Genes: SAA6008_RS13530 or SAA6008_RS08795

54. deoxyuridine transport in via proton symport (DURIt2)
   Deoxyuridine [extracellular space] + H+ [extracellular space] -> Deoxyuridine [cytosol] + H+ [cytosol]
   Genes: SAA6008_RS02805

55. D-Lactate Transport via Proton Symport (D_LACt2)
   H+ [extracellular space] + D-lactate [extracellular space] <-> H+ [cytosol] + D-lactate [cytosol]

56. ethanol reversible transport via proton symport (ETOHt2r)
   Ethanol [extracellular space] + H+ [extracellular space] <-> Ethanol [cytosol] + H+ [cytosol]

57. Fucose 1-phosphate transport via phosphate antiport (F1PPt)
   L-Fucose 1-phosphate [extracellular space] + 2 phosphate [cytosol] <-> L-Fucose 1-phosphate [cytosol] + 2 phosphate [extracellular space]
   Genes: SAA6008_RS00965

58. iron (II) transport via ABC system (FE2abc)
   ATP [cytosol] + Fe2+ [extracellular space] + H2O [cytosol] -> ADP [cytosol] + Fe2+ [cytosol] + H+ [cytosol] + phosphate [cytosol]
   Genes: SAA6008_RS14310 or SAA6008_RS14145

59. iron (III) transport via ABC system (FE3abc), EC 3.6.3.30
   ATP [cytosol] + Fe3+ [extracellular space] + H2O [cytosol] -> ADP [cytosol] + Fe3+ [cytosol] + H+ [cytosol] + phosphate [cytosol]

60. iron III transport (FE3t4)
   Fe3+ [extracellular space] -> Fe3+ [cytosol]
   Genes: SAA6008_RS01650 and SAA6008_RS01645

61. Ferrichrome transport via ABC module (FECRMabc)
   ATP [cytosol] + Ferrichrome [extracellular space] + H2O [cytosol] -> ADP [cytosol] + Ferrichrome [cytosol] + H+ [cytosol] + phosphate [cytosol]
   Genes: ((SAA6008_RS03960 or SAA6008_RS03965) and SAA6008_RS03975 and SAA6008_RS03970) or unknown genes and SAA6008_RS03495) or (SAA6008_RS12095 and SAA6008_RS12090) or (SAA6008_RS00475 or SAA6008_RS05235 or SAA6008_RS12100)

62. iron (III) dicitrate transport via ABC system (FEDCabc)
   ATP [cytosol] + 2 Citrate [extracellular space] + Fe3+ [extracellular space] + H2O [cytosol] -> ADP [cytosol] + 2 Citrate [cytosol] + Fe3+ [cytosol] + H+ [cytosol] + phosphate [cytosol]
   Genes: SAA6008_RS03310

63. Folate Transport by ABCa11 (FOLABCCte)
   ATP [cytosol] + Folate [cytosol] + H2O [cytosol] -> ADP [cytosol] + Folate [extracellular space] + H+ [cytosol] + phosphate [cytosol]
   Genes: 546342.4.2372_26.peg or 546342.4.2374_27.peg

64. formate transport in via proton symport (FORt2r)
   Formate [extracellular space] + H+ [extracellular space] <-> Formate [cytosol] + H+ [cytosol]
   Genes: SAA6008_RS13315 or SAA6008_RS01440

65. D-fructose transport via PEP:Pyr PTS (FRUpts)
   D-Fructose [extracellular space] + Phosphoenolpyruvate [cytosol] -> D-Fructose 1-phosphate [cytosol] + Pyruvate [cytosol]
   Genes: unknown gene and SAA6008_RS05480 and SAA6008_RS03765 and SAA6008_RS03765 and SAA6008_RS03765

66. Glucose-6-phosphate transport via phosphate antiport (G6Pt6_2)
   D-Glucose 6-phosphate [extracellular space] + 2 phosphate [cytosol] -> D-Glucose 6-phosphate [cytosol] + 2 phosphate [extracellular space]
   Genes: SAA6008_RS00965

67. Galactitol transport via PEP:Pyr PTS (GALTpts)
   galactitol [extracellular space] + Phosphoenolpyruvate [cytosol] -> Galactitol 1-phosphate [cytosol] + Pyruvate [cytosol]
   Genes: SAA6008_RS01115 and SAA6008_RS01125 and SAA6008_RS01120 and unknown gene and SAA6008_RS05480

68. D-galactose transport via ABC system (GALabc), EC 3.6.3.17
   ATP [cytosol] + D-Galactose [extracellular space] + H2O [cytosol] -> ADP [cytosol] + D-Galactose [cytosol] + H+ [cytosol] + phosphate [cytosol]

69. D-glucosamine transport via PEP:Pyr PTS (GAMpts)
   D-Glucosamine [extracellular space] + Phosphoenolpyruvate [cytosol] -> D-Glucosamine 6-phosphate [cytosol] + Pyruvate [cytosol]
   Genes: unknown gene and SAA6008_RS05480

70. gbbtn[c] ABC transport (GBBTNabc)
   ATP [cytosol] + gamma-butyrobetaine [extracellular space] + H2O [cytosol] -> ADP [cytosol] + gamma-butyrobetaine [cytosol] + H+ [cytosol] + phosphate [cytosol]
   Genes: unknown gene and SAA6008_RS03885 and unknown gene

71. D-gluconate transport via proton symport, reversible (GLCNt2r)
   D-gluconate [extracellular space] + H+ [extracellular space] <-> D-gluconate [cytosol] + H+ [cytosol]
   Genes: SAA6008_RS13875

72. D-glucose transport via ABC system (GLCabc), EC 3.6.3.17
   ATP [cytosol] + D-glucose [extracellular space] + H2O [cytosol] -> ADP [cytosol] + D-glucose [cytosol] + H+ [cytosol] + phosphate [cytosol]
   Genes: SAA6008_RS00925

73. D-glucose transport via PEP:Pyr PTS (GLCpts)
   D-glucose [extracellular space] + Phosphoenolpyruvate [cytosol] -> D-Glucose 6-phosphate [cytosol] + Pyruvate [cytosol]
   Genes: ((SAA6008_RS14070 or SAA6008_RS00850) and (SAA6008_RS14070 or SAA6008_RS00850) and (SAA6008_RS07365 or SAA6008_RS00850 or SAA6008_RS14070)) or ((SAA6008_RS14070 or SAA6008_RS00850) and (SAA6008_RS00850 or SAA6008_RS14070 or SAA6008_RS07365) and (SAA6008_RS14070 or SAA6008_RS00850) and unknown gene and SAA6008_RS05480)

74. L-glutamine transport via ABC system (GLNabc), EC 3.6.3.21
   ATP [cytosol] + L-glutamine [extracellular space] + H2O [cytosol] -> ADP [cytosol] + L-glutamine [cytosol] + H+ [cytosol] + phosphate [cytosol]
   Genes: 546342.4.1906_24.peg

75. L-glutamate transport via ABC system (GLUabc), EC 3.6.3.21
   ATP [cytosol] + L-glutamate [extracellular space] + H2O [cytosol] -> ADP [cytosol] + L-glutamate [cytosol] + H+ [cytosol] + phosphate [cytosol]
   Genes: SAA6008_RS09650

76. L-glutamate transport via proton symport, reversible (GLUt2r)
   L-glutamate [extracellular space] + H+ [extracellular space] <-> L-glutamate [cytosol] + H+ [cytosol]
   Genes: SAA6008_RS13220

77. Glycyl-L-asparagine transport via ABC system (GLYASNabc)
   ATP [cytosol] + Glycyl-L-asparagine [extracellular space] + H2O [cytosol] -> ADP [cytosol] + Glycyl-L-asparagine [cytosol] + H+ [cytosol] + phosphate [cytosol]
   Genes: (SAA6008_RS04975 or SAA6008_RS04995) or (SAA6008_RS05005 or SAA6008_RS04965) or (SAA6008_RS04990 or SAA6008_RS04970) or SAA6008_RS13700 or (SAA6008_RS01060 or SAA6008_RS04980)

78. Glycyl-L-aspartate transport via ABC system (GLYASPabc)
   ATP [cytosol] + Glycyl-L-aspartate [extracellular space] + H2O [cytosol] -> ADP [cytosol] + Glycyl-L-aspartate [cytosol] + H+ [cytosol] + phosphate [cytosol]
   Genes: (SAA6008_RS04995 or SAA6008_RS04975) or (SAA6008_RS04965 or SAA6008_RS05005) or (SAA6008_RS04970 or SAA6008_RS04990) or SAA6008_RS13700 or (SAA6008_RS01060 or SAA6008_RS04980)

79. Glycine betaine transport via ABC system (GLYBabc)
   ATP [cytosol] + glycine betaine [extracellular space] + H2O [cytosol] -> ADP [cytosol] + glycine betaine [cytosol] + H+ [cytosol] + phosphate [cytosol]
   Genes: (unknown gene and SAA6008_RS03885 and unknown gene) or SAA6008_RS03885

80. Glycine betaine transport via proton symport, reversible (GLYBt2r)
   glycine betaine [extracellular space] + H+ [extracellular space] <-> glycine betaine [cytosol] + H+ [cytosol]
   Genes: SAA6008_RS06950 or SAA6008_RS12160

81. glycerol-3-phosphate transport in via proton symport irreversible (GLYC3Pti)
   Glycerol 3-phosphate [extracellular space] + H+ [extracellular space] -> Glycerol 3-phosphate [cytosol] + H+ [cytosol]
   Genes: SAA6008_RS01610

82. Gly-Cys ABC transporter (GLYCYSabc)
   ATP [cytosol] + Gly-Cys [extracellular space] + H2O [cytosol] -> ADP [cytosol] + Gly-Cys [cytosol] + H+ [cytosol] + phosphate [cytosol]
   Genes: (SAA6008_RS04995 or SAA6008_RS04975) or (SAA6008_RS05005 or SAA6008_RS04965) or (SAA6008_RS04990 or SAA6008_RS04970) or SAA6008_RS13700 or (SAA6008_RS01060 or SAA6008_RS04980)

83. Glycerol Transport via Channel (GLYCt)
   Glycerol [cytosol] <-> Glycerol [extracellular space]
   Genes: SAA6008_RS06615

84. Glycyl-L-glutamine transport via ABC system (GLYGLNabc)
   ATP [cytosol] + Glycyl-L-glutamine [extracellular space] + H2O [cytosol] -> ADP [cytosol] + Glycyl-L-glutamine [cytosol] + H+ [cytosol] + phosphate [cytosol]
   Genes: (SAA6008_RS04975 or SAA6008_RS04995) or (SAA6008_RS05005 or SAA6008_RS04965) or (SAA6008_RS04970 or SAA6008_RS04990) or SAA6008_RS13700 or (SAA6008_RS04980 or SAA6008_RS01060)

85. Glycyl-L-glutamate transport via ABC system (GLYGLUabc)
   ATP [cytosol] + Glycyl-L-glutamate [extracellular space] + H2O [cytosol] -> ADP [cytosol] + Glycyl-L-glutamate [cytosol] + H+ [cytosol] + phosphate [cytosol]
   Genes: (SAA6008_RS04975 or SAA6008_RS04995) or (SAA6008_RS04965 or SAA6008_RS05005) or (SAA6008_RS04990 or SAA6008_RS04970) or SAA6008_RS13700 or (SAA6008_RS01060 or SAA6008_RS04980)

86. Transport of Glycylleucine by the Apical Pept1 Amino Acid Transporters (GLYLEUPEPT1tc)
   Glycylleucine [extracellular space] + H+ [extracellular space] -> Glycylleucine [cytosol] + H+ [cytosol]
   Genes: (SAA6008_RS04975 or SAA6008_RS04995) or (SAA6008_RS05005 or SAA6008_RS04965) or (SAA6008_RS04970 or SAA6008_RS04990) or SAA6008_RS13700 or (SAA6008_RS04980 or SAA6008_RS01060)

87. Glycyl-L-methionine transport via ABC system (GLYMETabc)
   ATP [cytosol] + Glycyl-L-methionine [extracellular space] + H2O [cytosol] -> ADP [cytosol] + Glycyl-L-methionine [cytosol] + H+ [cytosol] + phosphate [cytosol]
   Genes: (SAA6008_RS04995 or SAA6008_RS04975) or (SAA6008_RS04965 or SAA6008_RS05005) or (SAA6008_RS04990 or SAA6008_RS04970) or SAA6008_RS13700 or (SAA6008_RS04980 or SAA6008_RS01060)

88. Glycyl-L-phenylalanine transport via ABC system (GLYPHEabc)
   ATP [cytosol] + Glycylphenylalanine [extracellular space] + H2O [cytosol] -> ADP [cytosol] + Glycylphenylalanine [cytosol] + H+ [cytosol] + phosphate [cytosol]
   Genes: (SAA6008_RS04975 or SAA6008_RS04995) or (SAA6008_RS04965 or SAA6008_RS05005) or (SAA6008_RS04970 or SAA6008_RS04990) or SAA6008_RS13700 or (SAA6008_RS01060 or SAA6008_RS04980)